Cardiolipin Biosynthesis CL(a-13:0/i-13:0/14:0/i-24:0) (SMP0433306)

Organism: Mus musculus
Category: Metabolite Pathway / Metabolic

Description
Cardiolipin (CL) is an important component of the inner mitochondrial membrane where it constitutes about 20% of the total lipid composition. It is essential for the optimal function of numerous enzymes that are involved in mitochondrial energy metabolism (Wikipedia). Cardiolipin biosynthesis occurs mainly in the mitochondria, but there also exists an alternative synthesis route for CDP-diacylglycerol that takes place in the endoplasmic reticulum. This second route may supplement this pathway. All membrane-localized enzymes are coloured dark green in the image. First, dihydroxyacetone phosphate (or glycerone phosphate) from glycolysis is used by the cytosolic enzyme glycerol-3-phosphate dehydrogenase [NAD(+)] to synthesize sn-glycerol 3-phosphate. Second, the mitochondrial outer membrane enzyme glycerol-3-phosphate acyltransferase esterifies an acyl-group to the sn-1 position of sn-glycerol 3-phosphate to form 1-acyl-sn-glycerol 3-phosphate (lysophosphatidic acid or LPA). Third, the enzyme 1-acyl-sn-glycerol-3-phosphate acyltransferase converts LPA into phosphatidic acid (PA or 1,2-diacyl-sn-glycerol 3-phosphate) by esterifying an acyl-group to the sn-2 position of the glycerol backbone. PA is then transferred to the inner mitochondrial membrane to continue cardiolipin synthesis. Fourth, magnesium-dependent phosphatidate cytidylyltransferase catalyzes the conversion of PA into CDP-diacylglycerol. Fifth, CDP-diacylglycerol--glycerol-3-phosphate 3-phosphatidyltransferase synthesizes phosphatidylglycerophosphate (PGP). Sixth, phosphatidylglycerophosphatase and protein-tyrosine phosphatase dephosphorylates PGP to form phosphatidylglycerol (PG). Last, cardiolipin synthase catalyzes the synthesis of cardiolipin by transferring a phosphatidyl group from a second CDP-diacylglycerol to PG. It requires a divalent metal cation cofactor.

Reactions among these elements
1. Dihydroxyacetone phosphate + NADH => Glycerol 3-phosphate + NAD; catalyst: Glycerol-3-phosphate dehydrogenase [NAD(+)], cytoplasmic (Gpd1)
2. Anteisotridecanoyl-CoA + Glycerol 3-phosphate => Coenzyme A + LysoPA(a-13:0/0:0); catalyst: Glycerol-3-phosphate acyltransferase
3. LysoPA(a-13:0/0:0) + Isotridecanoyl-CoA => PA(a-13:0/i-13:0) + Coenzyme A; catalyst: 1-Acyl-sn-glycerol-3-phosphate acyltransferase epsilon
4. Cytidine triphosphate + PA(a-13:0/i-13:0) => Pyrophosphate + CDP-DG(a-13:0/i-13:0); catalyst: Phosphatidate cytidylyltransferase 2
5. CDP-DG(a-13:0/i-13:0) + Glycerol 3-phosphate => PGP(a-13:0/i-13:0) + Cytidine monophosphate; catalyst: CDP-diacylglycerol--glycerol-3-phosphate 3-phosphatidyltransferase, mitochondrial

Proteins
Glycerol-3-phosphate dehydrogenase [NAD(+)], cytoplasmic (Gpd1, P13707); Glycerol-3-phosphate dehydrogenase [NAD(+)], cytoplasmic (Gpd1, Q5DTS5); 1-Acyl-sn-glycerol-3-phosphate acyltransferase epsilon (Agpat5, Q9D1E8); 1-acyl-sn-glycerol-3-phosphate acyltransferase epsilon (Agpat5, Q8CGN6); Phosphatidate cytidylyltransferase 2 (Cds2, Q99L43); Phosphatidate cytidylyltransferase 2 (Cds2, Q6NSU1); CDP-diacylglycerol--glycerol-3-phosphate 3-phosphatidyltransferase, mitochondrial (Pgs1, Q8BHF7); CDP-diacylglycerol--glycerol-3-phosphate 3-phosphatidyltransferase, mitochondrial (Pgs1, Q8R4R7); Phosphatidylglycerophosphatase and protein-tyrosine phosphatase 1 (Ptpmt1, Q66GT5); Phosphatidylglycerophosphatase and protein-tyrosine phosphatase 1 (Ptpmt1, Q9D622); Glycerol-3-phosphate acyltransferase; Cardiolipin synthase

Genes in the diagram
Gpam, Crls1

Metabolites
Anteisotridecanoyl-CoA; CDP-DG(a-13:0/i-13:0); Coenzyme A; Cytidine monophosphate; Cytidine triphosphate; Dihydroxyacetone phosphate; Glycerol 3-phosphate; Hydrogen Ion; Isotridecanoyl-CoA; LysoPA(a-13:0/0:0); NAD; NADH; PA(a-13:0/i-13:0); PG(16:0/16:0); PGP(a-13:0/i-13:0); Phosphate; Pyrophosphate; Water

References
PMID 3027100, PMID 3755721, PMID 3015943, PMID 1721057, PMID 16682971, PMID 16141072